Transport [c, n] in Saccharomyces cerevisiae S288C
Subsystem of Model Exported from COBRA Toolbox (hongzhonglu/yeast_GEM_multi_omics_analysis), a genome-scale metabolic model of Saccharomyces cerevisiae S288C. It holds 49 reactions.

1. 1D-myo-inositol 1,3,4,5,6-pentakisphosphate diffusion
   myo-inositol 1,3,4,5,6-pentakisphosphate (s_1156) <=> myo-inositol 1,3,4,5,6-pentakisphosphate (s_1157)  (cytoplasm)

2. 2-oxoglutarate transport
   2-oxoglutarate (s_0180) <=> 2-oxoglutarate (s_0183)  (cytoplasm)

3. acetate transport
   acetate (s_0362) <=> acetate (s_0366)  (cytoplasm)

4. acetyl-CoA transport
   acetyl-CoA (s_0373) <=> acetyl-CoA (s_0377)  (cytoplasm)

5. ADP transport
   ADP (s_0394) <=> ADP (s_0398)  (cytoplasm)

6. AMP transport
   AMP (s_0425) <=> AMP (s_0423)  (cytoplasm)

7. ATP diffusion
   ATP (s_0434) <=> ATP (s_0438)  (cytoplasm)

8. bicarbonate transport
   bicarbonate (s_0445) <=> bicarbonate (s_0448)  (cytoplasm)

9. CDP transport
   CDP (s_0467) <=> CDP (s_0468)  (cytoplasm)

10. CO2 transport
   carbon dioxide (s_0461) <=> carbon dioxide (s_0456)  (cytoplasm)

11. coenzyme A transport
   coenzyme A (s_0529) <=> coenzyme A (s_0533)  (cytoplasm)

12. dADP transport
   dADP (s_0582) <=> dADP (s_0583)  (cytoplasm)

13. dCDP transport
   dCDP (s_0587) <=> dCDP (s_0588)  (cytoplasm)

14. deamino-NAD+ diffusion
   deamido-NAD(+) (s_0591) <=> deamido-NAD(+) (s_0593)  (cytoplasm)

15. dGDP transport
   dGDP (s_0613) <=> dGDP (s_0614)  (cytoplasm)

16. dUDP diffusion
   dUDP (s_0652) <=> dUDP (s_0653)  (cytoplasm)

17. dUMP transport
   dUMP (s_0654) <=> dUMP (s_0655)  (cytoplasm)

18. GDP transport
   GDP (s_0739) <=> GDP (s_0742)  (cytoplasm)

19. H+ diffusion
   H+ (s_0794) <=> H+ (s_0800)  (cytoplasm)

20. hydrogen peroxide transport
   hydrogen peroxide (s_0837) <=> hydrogen peroxide (s_0839)  (cytoplasm)

21. inositol hexakisphosphate transport
   myo-inositol hexakisphosphate (s_1158) <=> myo-inositol hexakisphosphate (s_1159)  (cytoplasm)

22. L-glutamate transport
   L-glutamate (s_0991) <=> L-glutamate (s_0994)  (cytoplasm)

23. L-glutamine transport
   L-glutamine (s_0999) <=> L-glutamine (s_1001)  (cytoplasm)

24. nicotinamide diffusion
   nicotinamide (s_1216) <=> nicotinamide (s_1217)  (cytoplasm)

25. NMN transport
   NMN (s_1224) <=> NMN (s_1227)  (cytoplasm)

26. UMP transport
   UMP (s_1545) <=> UMP (s_1548)  (cytoplasm)

27. water diffusion
   H2O (s_0803) <=> H2O (s_0808)  (cytoplasm)

28. 1-phosphatidyl-1D-myo-inositol 4,5-bisphosphate (1-16:0, 2-16:1) transport, nucleus-cytoplasm
   1-phosphatidyl-1D-myo-inositol 4,5-bisphosphate (1-16:0, 2-16:1) (s_3400) <=> 1-phosphatidyl-1D-myo-inositol 4,5-bisphosphate (1-16:0, 2-16:1) (s_3496)  (cytoplasm)

29. 1-phosphatidyl-1D-myo-inositol 4,5-bisphosphate (1-16:1, 2-16:1) transport, nucleus-cytoplasm
   1-phosphatidyl-1D-myo-inositol 4,5-bisphosphate (1-16:1, 2-16:1) (s_3401) <=> 1-phosphatidyl-1D-myo-inositol 4,5-bisphosphate (1-16:1, 2-16:1) (s_3499)  (cytoplasm)

30. 1-phosphatidyl-1D-myo-inositol 4,5-bisphosphate (1-18:0, 2-16:1) transport, nucleus-cytoplasm
   1-phosphatidyl-1D-myo-inositol 4,5-bisphosphate (1-18:0, 2-16:1) (s_3402) <=> 1-phosphatidyl-1D-myo-inositol 4,5-bisphosphate (1-18:0, 2-16:1) (s_3501)  (cytoplasm)

31. 1-phosphatidyl-1D-myo-inositol 4,5-bisphosphate (1-18:1, 2-16:1) transport, nucleus-cytoplasm
   1-phosphatidyl-1D-myo-inositol 4,5-bisphosphate (1-18:1, 2-16:1) (s_3403) <=> 1-phosphatidyl-1D-myo-inositol 4,5-bisphosphate (1-18:1, 2-16:1) (s_3503)  (cytoplasm)

32. 1-phosphatidyl-1D-myo-inositol 4,5-bisphosphate (1-16:0, 2-18:1) transport, nucleus-cytoplasm
   1-phosphatidyl-1D-myo-inositol 4,5-bisphosphate (1-16:0, 2-18:1) (s_3404) <=> 1-phosphatidyl-1D-myo-inositol 4,5-bisphosphate (1-16:0, 2-18:1) (s_3505)  (cytoplasm)

33. 1-phosphatidyl-1D-myo-inositol 4,5-bisphosphate (1-16:1, 2-18:1) transport, nucleus-cytoplasm
   1-phosphatidyl-1D-myo-inositol 4,5-bisphosphate (1-16:1, 2-18:1) (s_3405) <=> 1-phosphatidyl-1D-myo-inositol 4,5-bisphosphate (1-16:1, 2-18:1) (s_3507)  (cytoplasm)

34. 1-phosphatidyl-1D-myo-inositol 4,5-bisphosphate (1-18:0, 2-18:1) transport, nucleus-cytoplasm
   1-phosphatidyl-1D-myo-inositol 4,5-bisphosphate (1-18:0, 2-18:1) (s_3406) <=> 1-phosphatidyl-1D-myo-inositol 4,5-bisphosphate (1-18:0, 2-18:1) (s_3509)  (cytoplasm)

35. 1-phosphatidyl-1D-myo-inositol 4,5-bisphosphate (1-18:1, 2-18:1) transport, nucleus-cytoplasm
   1-phosphatidyl-1D-myo-inositol 4,5-bisphosphate (1-18:1, 2-18:1) (s_3407) <=> 1-phosphatidyl-1D-myo-inositol 4,5-bisphosphate (1-18:1, 2-18:1) (s_3511)  (cytoplasm)

36. diglyceride (1-16:0, 2-16:1) transport, nucleus-cytoplasm
   diglyceride (1-16:0, 2-16:1) (s_3513) <=> diglyceride (1-16:0, 2-16:1) (s_3497)  (cytoplasm)

37. diglyceride (1-16:1, 2-16:1) transport, nucleus-cytoplasm
   diglyceride (1-16:1, 2-16:1) (s_3514) <=> diglyceride (1-16:1, 2-16:1) (s_3500)  (cytoplasm)

38. diglyceride (1-18:0, 2-16:1) transport, nucleus-cytoplasm
   diglyceride (1-18:0, 2-16:1) (s_3515) <=> diglyceride (1-18:0, 2-16:1) (s_3502)  (cytoplasm)

39. diglyceride (1-18:1, 2-16:1) transport, nucleus-cytoplasm
   diglyceride (1-18:1, 2-16:1) (s_3516) <=> diglyceride (1-18:1, 2-16:1) (s_3504)  (cytoplasm)

40. diglyceride (1-16:0, 2-18:1) transport, nucleus-cytoplasm
   diglyceride (1-16:0, 2-18:1) (s_3517) <=> diglyceride (1-16:0, 2-18:1) (s_3506)  (cytoplasm)

41. diglyceride (1-16:1, 2-18:1) transport, nucleus-cytoplasm
   diglyceride (1-16:1, 2-18:1) (s_3518) <=> diglyceride (1-16:1, 2-18:1) (s_3508)  (cytoplasm)

42. diglyceride (1-18:0, 2-18:1) transport, nucleus-cytoplasm
   diglyceride (1-18:0, 2-18:1) (s_3519) <=> diglyceride (1-18:0, 2-18:1) (s_3510)  (cytoplasm)

43. diglyceride (1-18:1, 2-18:1) transport, nucleus-cytoplasm
   diglyceride (1-18:1, 2-18:1) (s_3520) <=> diglyceride (1-18:1, 2-18:1) (s_3512)  (cytoplasm)

44. ADP-ribose transport
   ADP-ribose (s_3761) <=> ADP-ribose (s_0402)  (cytoplasm)
   Note: added after Gapfilling (PR #185); unknown transporter

45. UDP transport
   UDP (s_1538) <=> UDP (s_1540)  (cytoplasm)
   Note: added after Gapfilling (PR #185); unknown transporter

46. TRX1 disulphide transport
   TRX1 disulphide (s_1620) <=> TRX1 disulphide (s_1622)  (cytoplasm)

47. (R)-acetoin transport
   (R)-acetoin (s_0020) + H+ (s_0794) <=> H+ (s_0800) + (R)-acetoin (s_3751)  (cytoplasm)
   Note: added after Gapfilling (PR #185); unknown transporter

48. S-adenosyl-L-methionine transport
   S-adenosyl-L-methionine (s_1416) <=> S-adenosyl-L-methionine (s_3818)  (cytoplasm)

49. polyphosphate transport, c-n
   H+ (s_0794) + polyphosphate (s_4018) <=> H+ (s_0800) + polyphosphate (s_4292)  (cytoplasm)
   Note: Volatile esters and polyphosphate curation (PR #337)